Cardiolipin Biosynthesis CL(18:0/18:1(9Z)/16:0/22:6(4Z,7Z,10Z,13Z,16Z,19Z)) (SMP0212497)

Organism: Homo sapiens
Category: Metabolite Pathway / Metabolic

Summary:
Cardiolipin (CL) is an important component of the inner mitochondrial membrane where it constitutes about 20% of the total lipid composition. It is essential for the optimal function of numerous enzymes that are involved in mitochondrial energy metabolism (Wikipedia). Cardiolipin biosynthesis occurs mainly in the mitochondria, but there also exists an alternative synthesis route for CDP-diacylglycerol that takes place in the endoplasmic reticulum. This second route may supplement this pathway. All membrane-localized enzymes are coloured dark green in the image. First, dihydroxyacetone phosphate (or glycerone phosphate) from glycolysis is used by the cytosolic enzyme glycerol-3-phosphate dehydrogenase [NAD(+)] to synthesize sn-glycerol 3-phosphate. Second, the mitochondrial outer membrane enzyme glycerol-3-phosphate acyltransferase esterifies an acyl-group to the sn-1 position of sn-glycerol 3-phosphate to form 1-acyl-sn-glycerol 3-phosphate (lysophosphatidic acid or LPA). Third, the enzyme 1-acyl-sn-glycerol-3-phosphate acyltransferase converts LPA into phosphatidic acid (PA or 1,2-diacyl-sn-glycerol 3-phosphate) by esterifying an acyl-group to the sn-2 position of the glycerol backbone. PA is then transferred to the inner mitochondrial membrane to continue cardiolipin synthesis. Fourth, magnesium-dependent phosphatidate cytidylyltransferase catalyzes the conversion of PA into CDP-diacylglycerol. Fifth, CDP-diacylglycerol--glycerol-3-phosphate 3-phosphatidyltransferase synthesizes phosphatidylglycerophosphate (PGP). Sixth, phosphatidylglycerophosphatase and protein-tyrosine phosphatase dephosphorylates PGP to form phosphatidylglycerol (PG). Last, cardiolipin synthase catalyzes the synthesis of cardiolipin by transferring a phosphatidyl group from a second CDP-diacylglycerol to PG. It requires a divalent metal cation cofactor.

Reactions among these elements:
1. Dihydroxyacetone phosphate + NADH => Glycerol 3-phosphate + NAD; catalysed by Glycerol-3-phosphate dehydrogenase [NAD(+)], cytoplasmic (GPD1)
2. LysoPA(18:0/0:0) + Oleoyl-CoA => PA(18:0/18:1(9Z)) + Coenzyme A; catalysed by 1-Acyl-sn-glycerol-3-phosphate acyltransferase epsilon (AGPAT5)
3. Cytidine triphosphate + PA(18:0/18:1(9Z)) => Pyrophosphate + CDP-DG(18:0/18:1(9Z)); catalysed by Phosphatidate cytidylyltransferase 2 (CDS2)
4. CDP-DG(18:0/18:1(9Z)) + Glycerol 3-phosphate => PGP(18:0/18:1(9Z)) + Cytidine monophosphate; catalysed by CDP-diacylglycerol--glycerol-3-phosphate 3-phosphatidyltransferase, mitochondrial (PGS1)

Proteins:
Glycerol-3-phosphate dehydrogenase [NAD(+)], cytoplasmic (GPD1, P21695); 1-Acyl-sn-glycerol-3-phosphate acyltransferase epsilon (AGPAT5, Q9NUQ2); Phosphatidate cytidylyltransferase 2 (CDS2, O95674); CDP-diacylglycerol--glycerol-3-phosphate 3-phosphatidyltransferase, mitochondrial (PGS1, Q32NB8); Phosphatidylglycerophosphatase and protein-tyrosine phosphatase 1 (PTPMT1, Q8WUK0); Cardiolipin synthase (CRLS1, Q9UJA2); Glycerol-3-phosphate acyltransferase

Genes in the diagram:
GPAM

Metabolites:
CDP-DG(16:0/22:6(4Z,7Z,10Z,13Z,16Z,19Z)); CDP-DG(18:0/18:1(9Z)); Coenzyme A; Cytidine monophosphate; Cytidine triphosphate; Dihydroxyacetone phosphate; Glycerol 3-phosphate; Heptadecanoyl-CoA; Hydrogen Ion; LysoPA(18:0/0:0); NAD; NADH; Oleoyl-CoA; PA(18:0/18:1(9Z)); PG(16:0/16:0); PGP(18:0/18:1(9Z)); Phosphate; Pyrophosphate; Water

References:
PMID 16678169, PMID 21173190, PMID 22409430, PMID 18238778, PMID 16460752, PMID 24549054, PMID 7772607, PMID 14702039, PMID 17974005